Lysine Metabolism in Pseudomonas putida KT2440
Subsystem of iJN746 (SophiaSantos/DesignOptimizationMicrobialCommunities), a genome-scale metabolic model of Pseudomonas putida KT2440. It holds 21 reactions and 24 genes.

1. ornithine transport via ABC system (periplasm) (ORNabcpp), EC 3.6.3.21
   ATP [cytoplasm] + Ornithine [periplasm] + H2O [cytoplasm] -> Ornithine [cytoplasm] + H+ [cytoplasm] + Phosphate [cytoplasm] + ADP [cytoplasm]
   Genes: PP_4483 and PP_4484 and PP_4485 and PP_4486

2. 2-Oxoadipate:lipoamde 2-oxidoreductase(decarboxylating and acceptor-succinylating) (OXOADLR), EC 1.2.4.2
   H+ + Lipoamide + 2-Oxoadipate -> S-Glutaryldihydrolipoamide + CO2  (cytoplasm)
   Genes: PP_4188

3. Glutaryl-CoA:dihydrolipoamide S-succinyltransferase (GLCOASYNT), EC 2.3.1.61
   CoA + S-Glutaryldihydrolipoamide -> Glutaryl-CoA + Dihydrolipoamide  (cytoplasm)
   Genes: PP_4189

4. glutaryl-CoA dehydrogenase (citosol) (GLUTCOADHc), EC 1.3.8.6, 1.3.99.7
   H+ + Glutaryl-CoA + FAD -> FADH2 + Crotonoyl-CoA + CO2  (cytoplasm)
   Genes: PP_0158

5. L-lysine transport via diffusion (extracellular to periplasm) (LYStex)
   L-Lysine [extracellular] <-> L-Lysine [periplasm]
   Genes: PP_1206

6. L-lysine transport via ABC system (periplasm) (LYSabcpp), EC 3.6.3.21
   L-Lysine [periplasm] + ATP [cytoplasm] + H2O [cytoplasm] -> H+ [cytoplasm] + L-Lysine [cytoplasm] + Phosphate [cytoplasm] + ADP [cytoplasm]
   Genes: (PP_0280 and PP_0281 and PP_0282 and PP_0283) or (PP_3593 and PP_3594 and PP_3596 and PP_3597) or (PP_4483 and PP_4484 and PP_4485 and PP_4486)

7. lysine decarboxylase (LYSDC), EC 4.1.1.18
   H+ + L-Lysine -> 1,5-Diaminopentane + CO2  (cytoplasm)

8. lysine oxygenase (LYSMO), EC 1.13.12.2
   L-Lysine + O2 -> H+ + 5-Aminopentanamide + H2O + CO2  (cytoplasm)
   Genes: PP_0383

9. 5-aminopentanamide amidohydrolase (APENTAMAH), EC 3.5.1.30
   5-Aminopentanamide + H2O -> Ammonia + 5-Aminopentanoate  (cytoplasm)
   Genes: PP_0382

10. 5-aminopentanoate:2-oxoglutarate aminotransferase (APTNAT), EC 2.6.1.48
   5-Aminopentanoate + 2-Oxoglutarate <-> L-Glutamate + 5-Oxopentanoate  (cytoplasm)
   Genes: PP_0214

11. 2-aminoadipate transaminase (AATA), EC 2.6.1.39
   L-Glutamate + 2-Oxoadipate <-> L-2-Aminoadipate + 2-Oxoglutarate  (cytoplasm)

12. D-Lysine:2-oxoglutarate aminotransferase (DLYSOXGAT)
   2-Oxoglutarate + D-Lysine <-> D-Glutamate + 6-Amino-2-oxohexanoate  (cytoplasm)
   Genes: PP_3590

13. 6-Amino-2-oxohexanoate cyclation (AOXHEXCYCL)
   6-Amino-2-oxohexanoate <-> H2O + delta1-Piperideine-2-carboxylate  (cytoplasm)

14. L-Pipecolate:NADP+ 2-oxidoreductase (1PPDCRc), EC 1.5.1.1, 1.5.1.21, 1.5.1.25
   H+ + NADPH + delta1-Piperideine-2-carboxylate -> NADP+ + L-Pipecolate  (cytoplasm)
   Genes: PP_3591

15. L-Pipecolate:oxygen 1,6-oxidoreductase (LPCOXc), EC 1.5.3.7
   O2 + L-Pipecolate -> H+ + Hydrogen peroxide + 2,3,4,5-Tetrahydropyridine-2-carboxylate  (cytoplasm)
   Genes: PP_5257

16. 2-Aminoadipate 6-semialdehyde (AADSACYCL), EC 1.2.1.31, 1.4.1.18
   H+ + H2O + 2,3,4,5-Tetrahydropyridine-2-carboxylate <-> L-2-Aminoadipate 6-semialdehyde  (cytoplasm)

17. L-aminoadipate-semialdehyde dehydrogenase (NADH) (AASAD3), EC 1.2.1.31
   NAD+ + H2O + L-2-Aminoadipate 6-semialdehyde -> L-2-Aminoadipate + 2 H+ + NADH  (cytoplasm)
   Genes: PP_5258

18. D-Lysine:pyruvate aminotransferase (DLYSPYRAT)
   Pyruvate + D-Lysine <-> 6-Amino-2-oxohexanoate + D-Alanine  (cytoplasm)
   Genes: PP_3590

19. glutarate-semialdehyde:NAD+ oxidoreductase (OXPTNDH), EC 1.2.1.20
   NAD+ + H2O + 5-Oxopentanoate <-> 2 H+ + Glutarate + NADH  (cytoplasm)
   Genes: PP_0213

20. glutaryl-CoA synthetase (GLCOAS), EC 6.2.1.6
   CoA + ATP + Glutarate -> Glutaryl-CoA + Phosphate + ADP  (cytoplasm)

21. lysine racemase (LYSRC), EC 5.1.1.5, 5.1.1.9
   L-Lysine <-> D-Lysine  (cytoplasm)

Genes: PP_0280, PP_0281, PP_0282, PP_0283, PP_3593, PP_3594, PP_3596, PP_3597, PP_4483, PP_4484, PP_4485, PP_4486, PP_5257, PP_0213, PP_5258, PP_3591, PP_0214, PP_4188, PP_3590, PP_4189, PP_0158, PP_1206, PP_0382, PP_0383